PlantCoreMetabolism v2.0.0 (cropsinsilico/tissue-specific-FBA-models): nitratereductionVI(assimilatory)
Organism: an organism or community that the file does not name
4 reactions.

1. FERREDOXIN--NITRITE-REDUCTASE-RXN:Ferredoxin--nitrite reductase (FERREDOXIN_NITRITE_REDUCTASE_RXN_p), EC 1.7.7.1
   6 Reduced_ferredoxins + Nitrite + 8 H+ → NH3 + 6 Oxidized_ferredoxins + 2 H2O  (plastid)

2. GLUTAMINESYN-RXN:Glutamate--ammonia ligase (GLUTAMINESYN_RXN_c), EC 6.3.1.2
   0.35 aATP + L-Glutamate + NH3 + 0.65 ATP → L-Glutamine + 0.3 aPi + 0.55 H+ + 0.7 Pi + 0.5 ADP + 0.5 aADP  (cytoplasm)

3. GLUTAMINESYN-RXN:Glutamate--ammonia ligase (GLUTAMINESYN_RXN_m), EC 6.3.1.2
   0.1 aATP + L-Glutamate + 0.9 ATP + NH3 → 0.9 H+ + 0.2 aADP + 0.8 ADP + L-Glutamine + Pi  (mitochondrion)

4. GLUTAMINESYN-RXN:Glutamate--ammonia ligase (GLUTAMINESYN_RXN_p), EC 6.3.1.2
   NH3 + 0.1 aATP + L-Glutamate + 0.9 ATP → L-Glutamine + 0.2 aADP + 0.8 ADP + 0.9 H+ + Pi  (plastid)